Path2Models BMID000000140271: Isoquinoline alkaloid biosynthesis
Organism: Ferrimonas balearica (strain DSM 9799 / CCM 4581 / PAT)
2 reactions and 4 genes.
The model assigns no subsystems; reactions are grouped by the KEGG pathway of their KEGG reaction, so a group may be only a fragment of its pathway. Arrows are two-way because the pipeline did not curate directions.

- 2-oxoglutarate + L-tyrosine zwitterion ⇌ 3-(4-hydroxyphenyl)pyruvate + L-glutamate in the intracellular. L-tyrosine:2-oxoglutarate aminotransferase (EC 2.6.1.1, 2.6.1.5, 2.6.1.57, 2.6.1.9), encoded by FBAL_RS09775 or hisC or hisC or FBAL_RS18180 or MetaCyc_GHY2_1983_MONOMER. KEGG R00734.
- H(+) + H2O + dioxygen + L-tyrosine zwitterion ⇌ H(+) + NH4(+) + 3-(4-hydroxyphenyl)pyruvate + hydrogen peroxide in the intracellular. L-Tyrosine:oxygen oxidoreductase (deaminating) (EC 1.4.3.2), encoded by hisC or FBAL_RS09775 or hisC or FBAL_RS18180. KEGG R00729.